KBase model GCF_000973545.1: Thiamine metabolism
Organism: Blochmannia endosymbiont of Camponotus (Colobopsis) obliquus
5 reactions and 1 gene.
The model file names no subsystems; reactions are grouped by the subsystem or pathway that their identifiers have in BiGG, VMH, KEGG or MetaCyc, so a group may be only a fragment of its pathway.

1. 1-Deoxy-D-xylulose-5-phosphate pyruvate-lyase (carboxylating) (rxn03909_c0), EC 2.2.1.7
   Pyruvate + H+ + Glyceraldehyde3-phosphate => CO2 + 1-deoxy-D-xylulose5-phosphate  (cytosol)
   Genes: BOBLI757_RS01190

2. ATP:4-amino-5-hydroxymethyl-2-methylpyrimidine 5-phosphotransferase (rxn02484_c0), EC 2.7.1.49
   ATP + Toxopyrimidine => ADP + H+ + 4-Amino-5-phosphomethyl-2-methylpyrimidine  (cytosol)

3. ATP:4-amino-2-methyl-5-phosphomethylpyrimidine phosphotransferase (rxn03108_c0), EC 2.7.4.7
   ATP + H+ + 4-Amino-5-phosphomethyl-2-methylpyrimidine => ADP + 4-Amino-2-methyl-5-diphosphomethylpyrimidine  (cytosol)

4. 2-methyl-4-amino-5-hydroxymethylpyrimidine-diphosphate:4-methyl-5-(2-phosphoethyl)-thiazole 2-methyl-4-aminopyridine-5-methenyltransferase (rxn02305_c0), EC 2.5.1.3
   4-Methyl-5--2-phosphoethyl-thiazole + 4-Amino-2-methyl-5-diphosphomethylpyrimidine => PPi + Thiamine phosphate  (cytosol)

5. ATP:thiamin-phosphate phosphotransferase (rxn00438_c0), EC 2.7.4.16
   ATP + H+ + Thiamine phosphate => ADP + TPP  (cytosol)